CL_bin_1_pep (JianfengLiu1/Biohydrogen_GEMs_iMeta): Transport, Outer Membrane
Organism: an organism or community that the file does not name
12 reactions and 1 gene.
The model file names no subsystems; reactions are grouped by the subsystem or pathway that their identifiers have in BiGG, VMH, KEGG or MetaCyc, so a group may be only a fragment of its pathway.

- N-Acetylneuraminate [extracellular space] ⇌ N-Acetylneuraminate [periplasm]. N-acetylneuraminate transport via diffusion (extracellular to periplasm), no gene assigned.
- Adenosine [extracellular space] ⇌ Adenosine [periplasm]. Adenosine transport via diffusion (extracellular to periplasm), no gene assigned.
- Carbon monoxide [extracellular space] ⇌ Carbon monoxide [periplasm]. Co transport via diffusion (extracellular to periplasm), spontaneous (no gene).
- Deoxyadenosine [extracellular space] ⇌ Deoxyadenosine [periplasm]. Deoxyadenosine transport via diffusion (extracellular to periplasm), no gene assigned.
- Deoxycytidine [extracellular space] ⇌ Deoxycytidine [periplasm]. Deoxycytidine transport via diffusion (extracellular to periplasm), no gene assigned.
- Dodecanoate (n-C12:0) [extracellular space] → Dodecanoate (n-C12:0) [periplasm]. Fatty acid (dodecanoate) transport via facilitated irreversible diffusion (extracellular to periplasm), no gene assigned.
- Deoxyuridine [extracellular space] ⇌ Deoxyuridine [periplasm]. Deoxyuridine transport via diffusion (extracellular to periplasm), no gene assigned.
- Toluene [extracellular space] ⇌ Toluene [periplasm]. Toluene  outer membrane porin transport, no gene assigned.
- Tetradecenoate (n-C14:1) [extracellular space] → Tetradecenoate (n-C14:1) [periplasm]. Tetradecenoate transport via facilitated irreversible diffusion (extracellular to periplasm), no gene assigned.
- Uridine [extracellular space] ⇌ Uridine [periplasm]. Uridine transport via diffusion (extracellular to periplasm), no gene assigned.
- Novobiocin [extracellular space] ⇌ Novobiocin [periplasm]. Novobiocin transport via diffusion (extracellular to periplasm), spontaneous (no gene).
- H+ [periplasm] + Novobiocin [periplasm] → H+ [cytosol] + Novobiocin [extracellular space]. Novobiocin transport via TolC system, encoded by CL_bin_1_GM001611.